Atrazine degradation in Limosilactobacillus reuteri
Subsystem of Lactobacillus reuteri strain 117n (Tjmoutinho/Lactobacillus), a genome-scale metabolic model of Limosilactobacillus reuteri. It holds 4 reactions and 3 genes.
The model file names no subsystems; reactions are grouped by the subsystem or pathway that their identifiers have in BiGG, VMH, KEGG or MetaCyc, so a group may be only a fragment of its pathway.

reaction | equation | compartment | EC | gene rule | PMID
rxn04779 | H2O + H+ + Cyromazine <=> NH3 + N-Cyclopropylammeline | cytosol | 3.5.4.- | 1598_._328_._peg_._1150 | -
rxn04780 | H2O + H+ + N-Cyclopropylammeline <=> NH3 + N-Cyclopropylammelide | cytosol | 3.5.4.- | 1598_._328_._peg_._1150 | -
rxn04781 | H2O + H+ + N-Cyclopropylammelide <=> Cyanuric acid + Cyclopropylamine | cytosol | 3.5.4.- | 1598_._328_._peg_._1150 | -
biuret amidohydrolase | H2O + Biuret <=> NH3 + Allophanate | cytosol | 3.5.1.84 | 1598_._328_._peg_._1136 or 1598_._328_._peg_._1236 | -

Genes: 1598_._328_._peg_._1150, 1598_._328_._peg_._1136, 1598_._328_._peg_._1236